One subsystem of blankName (saracardoso/Metabolic_Models), a genome-scale metabolic model of Homo sapiens: 30 reactions and 6 genes.

- acetyl-[ACP] + H+ + malonyl-[ACP] => [ACP] + acetoacetyl-[ACP] + CO2 in the cytosol. MAR02152 (EC 2.3.1.85, 2.3.1.179), encoded by OXSM or FASN. PMID 11750882, 4452359, 6137188, 7567999, 7834997, 8962082. KEGG R04355; MetaNetX MNXR100912.
- acetoacetyl-[ACP] + H+ + NADPH => (R)-3-hydroxybutanoyl-[ACP] + NADP+ in the cytosol. MAR02153 (EC 2.3.1.85, 2.3.1.86, 1.1.1.100), encoded by FASN. PMID 11750882, 4452359, 6137188, 7567999, 7834997, 8962082. KEGG R04533; MetaNetX MNXR94951.
- (R)-3-hydroxybutanoyl-[ACP] => but-2-enoyl-[ACP] + H2O in the cytosol. MAR02154 (EC 2.3.1.85, 4.2.1.59), encoded by FASN. PMID 6137188, 8962082. KEGG R04428; MetaNetX MNXR94886.
- but-2-enoyl-[ACP] + H+ + NADPH => butyryl-[ACP] + NADP+ in the cytosol. MAR02155 (EC 2.1.3.85, 1.3.1.39), encoded by PECR or MECR or FASN. KEGG R04430; MetaNetX MNXR108884.
- butyryl-[ACP] + H+ + malonyl-[ACP] => [ACP] + 3-oxohexanoyl-[ACP] + CO2 in the cytosol. MAR02156 (EC 2.3.1.85, 2.3.1.41, 2.3.1.179), encoded by OXSM or FASN. PMID 11750882, 4452359, 6137188, 7567999, 7834997, 8962082. KEGG R04952; MetaNetX MNXR109245.
- 3-oxohexanoyl-[ACP] + H+ + NADPH => D-3-hydroxyhexanoyl-[ACP] + NADP+ in the cytosol. MAR02157 (EC 2.3.1.85, 2.3.1.86, 1.1.1.100), encoded by FASN. PMID 11750882, 4452359, 6137188, 7567999, 7834997, 8962082. KEGG R04953; MetaNetX MNXR94952.
- D-3-hydroxyhexanoyl-[ACP] => (2E)-hexenoyl-[ACP] + H2O in the cytosol. MAR02158 (EC 2.3.1.85, 4.2.1.59), encoded by FASN. PMID 7567999. KEGG R04954; MetaNetX MNXR94887.
- (2E)-hexenoyl-[ACP] + H+ + NADPH => hexanoyl-[ACP] + NADP+ in the cytosol. MAR02159 (EC 2.3.1.85, 1.3.1.39), encoded by FASN. PMID 7567999. Rhea 41833, 41832; KEGG R04956; MetaNetX MNXR109247.
- H+ + hexanoyl-[ACP] + malonyl-[ACP] => [ACP] + 3-oxooctanoyl-[ACP] + CO2 in the cytosol. MAR02160 (EC 2.3.1.85, 2.3.1.41, 2.3.1.179), encoded by OXSM or FASN. PMID 11750882, 4452359, 6137188, 7567999, 7834997, 8962082. KEGG R04957; MetaNetX MNXR109248.
- 3-oxooctanoyl-[ACP] + H+ + NADPH => (R)-3-hydroxyoctanoyl-[ACP] + NADP+ in the cytosol. MAR02161 (EC 2.3.1.85, 2.3.1.86, 1.1.1.100), encoded by FASN. PMID 11750882, 4452359, 6137188, 7567999, 7834997, 8962082. KEGG R04536; MetaNetX MNXR94953.
- (R)-3-hydroxyoctanoyl-[ACP] => (2E)-octenoyl-[ACP] + H2O in the cytosol. MAR02162 (EC 2.3.1.85, 4.2.1.59), encoded by FASN. PMID 7567999. KEGG R04537; MetaNetX MNXR94888.
- (2E)-octenoyl-[ACP] + H+ + NADPH => NADP+ + octanoyl-[ACP] in the cytosol. MAR02163 (EC 2.3.1.85, 1.3.1.39), encoded by FASN. PMID 7567999. Rhea 41849, 41848; KEGG R04959; MetaNetX MNXR109250.
- H+ + malonyl-[ACP] + octanoyl-[ACP] => [ACP] + 3-oxodecanoyl-[ACP] + CO2 in the cytosol. MAR02164 (EC 2.3.1.85, 2.3.1.41, 2.3.1.179), encoded by OXSM or FASN. PMID 11750882, 4452359, 6137188, 7567999, 7834997, 8962082. KEGG R04960; MetaNetX MNXR109251.
- 3-oxodecanoyl-[ACP] + H+ + NADPH => (R)-3-hydroxydecanoyl-[ACP] + NADP+ in the cytosol. MAR02165 (EC 2.3.1.85, 2.3.1.86, 1.1.1.100), encoded by FASN. PMID 11750882, 4452359, 6137188, 7567999, 7834997, 8962082. KEGG R04534; MetaNetX MNXR94941.
- (R)-3-hydroxydecanoyl-[ACP] => (2E)-decenoyl-[ACP] + H2O in the cytosol. MAR02166 (EC 2.3.1.85, 4.2.1.59), encoded by FASN. PMID 7567999. KEGG R04535; MetaNetX MNXR94876.
- (2E)-decenoyl-[ACP] + H+ + NADPH => decanoyl-[ACP] + NADP+ in the cytosol. MAR02167 (EC 2.3.1.85, 1.3.1.39), encoded by FASN. PMID 7567999. Rhea 41865, 41864; KEGG R04962; MetaNetX MNXR109253.
- decanoyl-[ACP] + H+ + malonyl-[ACP] => [ACP] + 3-oxododecanoyl-[ACP] + CO2 in the cytosol. MAR02168 (EC 2.3.1.85, 2.3.1.41, 2.3.1.179), encoded by OXSM or FASN. PMID 11750882, 4452359, 6137188, 7567999, 7834997, 8962082. KEGG R04963; MetaNetX MNXR109254.
- 3-oxododecanoyl-[ACP] + H+ + NADPH => D-3-hydroxydodecanoyl-[ACP] + NADP+ in the cytosol. MAR02169 (EC 2.3.1.85, 2.3.1.86, 1.1.1.100), encoded by FASN. PMID 11750882, 4452359, 6137188, 7567999, 7834997, 8962082. KEGG R04964; MetaNetX MNXR94942.
- D-3-hydroxydodecanoyl-[ACP] => (2E)-dodecenoyl-[ACP] + H2O in the cytosol. MAR02170 (EC 2.3.1.85, 4.2.1.59), encoded by FASN. PMID 7567999. KEGG R04965; MetaNetX MNXR94877.
- (2E)-dodecenoyl-[ACP] + H+ + NADPH => dodecanoyl-[ACP] + NADP+ in the cytosol. MAR02171 (EC 2.3.1.85, 1.3.1.39), encoded by FASN. PMID 7567999. Rhea 41881, 41880; KEGG R04725; MetaNetX MNXR109081.
- dodecanoyl-[ACP] + H+ + malonyl-[ACP] => [ACP] + 3-oxotetradecanoyl-[ACP] + CO2 in the cytosol. MAR02173 (EC 2.3.1.85, 2.3.1.41, 2.3.1.179), encoded by OXSM or FASN. PMID 11750882, 4452359, 6137188, 7567999, 7834997, 8962082. KEGG R04726; MetaNetX MNXR109082.
- 3-oxotetradecanoyl-[ACP] + H+ + NADPH => HMA + NADP+ in the cytosol. MAR02174 (EC 2.3.1.85, 2.3.1.86, 1.1.1.100), encoded by FASN. PMID 11750882, 4452359, 6137188, 7567999, 7834997, 8962082. KEGG R04566; MetaNetX MNXR94944.
- HMA => (2E)-tetradecenoyl-[ACP] + H2O in the cytosol. MAR02175 (EC 2.3.1.85, 4.2.1.59), encoded by FASN. PMID 7567999. KEGG R04568; MetaNetX MNXR94879.
- (2E)-tetradecenoyl-[ACP] + H+ + NADPH => NADP+ + tetradecanoyl-[ACP] in the cytosol. MAR02176 (EC 2.3.1.85, 1.3.1.39), encoded by FASN. PMID 7567999. Rhea 41897, 41896; KEGG R04967; MetaNetX MNXR109256.
- H+ + malonyl-[ACP] + tetradecanoyl-[ACP] => [ACP] + 3-oxohexadecanoyl-[ACP] + CO2 in the cytosol. MAR02178 (EC 2.3.1.85, 2.3.1.41, 2.3.1.179), encoded by OXSM or FASN. PMID 11750882, 4452359, 6137188, 7567999, 7834997, 8962082. KEGG R04968; MetaNetX MNXR109257.
- 3-oxohexadecanoyl-[ACP] + H+ + NADPH => (R)-3-hydroxypalmitoyl-[ACP] + NADP+ in the cytosol. MAR02179 (EC 2.3.1.85, 2.3.1.86, 1.1.1.100), encoded by FASN. PMID 11750882, 4452359, 6137188, 7567999, 7834997, 8962082. KEGG R04543; MetaNetX MNXR94946.
- (R)-3-hydroxypalmitoyl-[ACP] => (2E)-hexadecenoyl-[ACP] + H2O in the cytosol. MAR02180 (EC 2.3.1.85, 4.2.1.59), encoded by FASN. PMID 7567999. KEGG R04544; MetaNetX MNXR94881.
- (2E)-hexadecenoyl-[ACP] + H+ + NADPH => hexadecanoyl-[ACP] + NADP+ in the cytosol. MAR02181 (EC 2.3.1.85, 1.3.1.39), encoded by FASN. PMID 7567999. Rhea 41913, 41912; KEGG R04970; MetaNetX MNXR109259.
- acetyl-CoA + ATP + HCO3- => ADP + H+ + malonyl-CoA + Pi in the cytosol. MAR04156 (EC 6.4.1.2), encoded by ACACB or ACACA. PMID 7732023, 16854592, 18455495, 10677481, 16721829, 17126822, 235695, 24055, 6116153, 6116159, 6116163, 6138355, 7732023, 9099716. Rhea 11309, 11308; KEGG R00742; MetaNetX MNXR95219.
- acetyl-CoA + ATP + HCO3- => ADP + H+ + malonyl-CoA + Pi in the mitochondria. MAR04295 (EC 6.4.1.2), encoded by ACACB. PMID 10677481, 16721829, 17126822, 235695, 24055, 6116153, 6116159, 6116163, 6138355, 7732023, 9099716. Rhea 11309, 11308; KEGG R00742; MetaNetX MNXR95219.

Genes: OXSM, FASN, PECR, MECR, ACACB, ACACA

Subsystem: Fatty acid biosynthesis (even-chain)